BT (cumbof/muODE): L-valine biosynthesis
Organism: an organism or community that the file does not name
15 reactions and 3 genes.

1. L-Leucine:2-oxoglutarate aminotransferase, EC 2.6.1.42
   2-Oxoglutarate + L-Leucine <=> L-Glutamate + 4MOP  (cytosol)
   Genes: CP092641_1_1786
   KEGG R01090; MetaNetX MNXR96229

2. L-Valine:2-oxoglutarate aminotransferase, EC 2.6.1.42
   2-Oxoglutarate + L-Valine <=> L-Glutamate + 3-Methyl-2-oxobutanoate  (cytosol)
   Genes: CP092641_1_1786
   KEGG R01214; MetaNetX MNXR96230

3. L-Isoleucine:2-oxoglutarate aminotransferase, EC 2.6.1.42
   2-Oxoglutarate + L-Isoleucine <=> L-Glutamate + 3MOP  (cytosol)
   Genes: CP092641_1_1786
   KEGG R02199; MetaNetX MNXR96228

4. 2,3-Dihydroxy-3-methylbutanoate hydro-lyase, EC 4.2.1.9
   2,3-Dihydroxy-isovalerate => H2O + 3-Methyl-2-oxobutanoate  (cytosol)
   Genes: CP092641_1_4828
   KEGG R01209; MetaNetX MNXR106867

5. (R)-2,3-Dihydroxy-3-methylbutanoate hydro-lyase, EC 4.2.1.9
   (2R)-2,3-dihydroxy-3-methylbutanoate => H2O + 3-Methyl-2-oxobutanoate  (cytosol)
   Genes: CP092641_1_4828

6. pyruvate:pyruvate acetaldehydetransferase (decarboxylating), EC 2.2.1.6
   2 Pyruvate + H+ => CO2 + ALCTT  (cytosol)
   Genes: CP092641_1_4827
   KEGG R00006; MetaNetX MNXR106335

7. 2-Acetolactate pyruvate-lyase (carboxylating), EC 2.2.1.6
   ALCTT + TPP <=> Pyruvate + 2-Hydroxyethyl-ThPP  (cytosol)
   Genes: CP092641_1_4827
   KEGG R03050; MetaNetX MNXR107912

8. pyruvate:thiamin diphosphate acetaldehydetransferase (decarboxylating), EC 2.2.1.6
   Pyruvate + H+ + TPP => CO2 + 2-Hydroxyethyl-ThPP  (cytosol)
   Genes: CP092641_1_4827
   KEGG R00014; MetaNetX MNXR102428

9. (S)-2-Aceto-2-hydroxybutanoate pyruvate-lyase (carboxylating), EC 2.2.1.6
   2-Hydroxyethyl-ThPP + 2-Oxobutyrate <=> TPP + 2-Aceto-2-hydroxybutanoate  (cytosol)
   Genes: CP092641_1_4827

10. (S)-2-Acetolactate pyruvate-lyase (carboxylating), EC 2.2.1.6
   TPP + (2S)-2-hydroxy-2-methyl-3-oxobutanoate <=> Pyruvate + 2-Hydroxyethyl-ThPP  (cytosol)
   Genes: CP092641_1_4827

11. pyruvate:2-oxobutanoate acetaldehydetransferase (decarboxylating), EC 2.2.1.6
   Pyruvate + H+ + 2-Oxobutyrate => CO2 + 2-Aceto-2-hydroxybutanoate  (cytosol)
   Genes: CP092641_1_4827

12. ketol-acid reductoisomerase (2-Acetolactate), EC 1.1.1.383
   H+ + NADPH + 2-Aceto-2-hydroxybutanoate <=> NADP + 2,3-Dihydroxy-3-methylvalerate  (cytosol)

13. (R)-2,3-Dihydroxy-3-methylpentanoate hydro-lyase, EC 4.2.1.9
   2,3-Dihydroxy-3-methylvalerate => H2O + 3MOP  (cytosol)
   Genes: CP092641_1_4828

14. dihydroxy-acid dehydratase (2,3-dihydroxy-3-methylpentanoate), EC 4.2.1.9
   2,3-Dihydroxy-3-methylvalerate => H2O + (R)-2-Oxo-3-methylpentanoate  (cytosol)
   Genes: CP092641_1_4828

15. pyruvate:pyruvate acetaldehydetransferase (decarboxylating), EC 2.2.1.6
   2 Pyruvate + H+ => CO2 + (2S)-2-hydroxy-2-methyl-3-oxobutanoate  (cytosol)
   Genes: CP092641_1_4827